akk_GCF_023516715.1 (Zhangjyfree/fast-mic-manuscript): 1,5-anhydrofructose degradation
Organism: an organism or community that the file does not name
4 reactions and 1 gene.

- D-glucose-6-phosphate <-> D-fructose-6-phosphate in the cytosol. D-glucose-6-phosphate aldose-ketose-isomerase (EC 5.3.1.9), encoded by NZ_JAMGSI010000001_1_848.
- beta-D-Glucose 6-phosphate <-> D-fructose-6-phosphate in the cytosol. beta-D-Glucose 6-phosphate ketol-isomerase (EC 5.3.1.9), encoded by NZ_JAMGSI010000001_1_848.
- D-glucose-6-phosphate <-> beta-D-Glucose 6-phosphate in the cytosol. alpha-D-Glucose 6-phosphate ketol-isomerase (EC 5.3.1.9), encoded by NZ_JAMGSI010000001_1_848.
- 6-O-phosphonato-alpha-D-glucopyranose <-> 6-O-phosphonato-beta-D-fructofuranose in the cytosol. alpha-D-Glucose 6-phosphate ketol-isomerase (EC 5.3.1.9), encoded by NZ_JAMGSI010000001_1_848.